Phosphatidylcholine Biosynthesis PC(10:0/25:1(11Z)) (SMP0002653, PW002923)

Organism: Saccharomyces cerevisiae
Category: Metabolite Pathway / Metabolic

Reactions and transport
1. PE(10:0/25:1(11Z)) + S-Adenosylmethionine => S-Adenosylhomocysteine + PE-NMe(10:0/25:1(11Z)) + Hydrogen Ion; catalyst: Phosphatidylethanolamine N-methyltransferase (CHO2); EC 2.1.1.17
2. PE-NMe(10:0/25:1(11Z)) + S-Adenosylmethionine => PE-NMe2(10:0/25:1(11Z)) + S-Adenosylhomocysteine + Hydrogen Ion; catalyst: Phosphatidyl-N-methylethanolamine N-methyltransferase (OPI3); EC 2.1.1.17,2.1.1.71
3. PE-NMe2(10:0/25:1(11Z)) + S-Adenosylmethionine => S-Adenosylhomocysteine + Hydrogen Ion + PC(10:0/25:1(11Z)); catalyst: Phosphatidyl-N-methylethanolamine N-methyltransferase (OPI3)

Proteins
Phosphatidyl-N-methylethanolamine N-methyltransferase (OPI3, P05375); Phosphatidylethanolamine N-methyltransferase (CHO2, P05374)

Metabolites
Hydrogen Ion; PC(10:0/25:1(11Z)); PE(10:0/25:1(11Z)); PE-NMe(10:0/25:1(11Z)); PE-NMe2(10:0/25:1(11Z)); S-Adenosylhomocysteine; S-Adenosylmethionine

Description
Phosphatidyl ethanolamine reacts with S-adenosylmethionine through a phosphatdylethanolamine N-methyltransferase resulting in the release of hydrogen ion and S-adenosylhomocysteine an a PE-NMe. The PE-NMe reacts with S'-adenosylmethionine through a phosphotidyl-N-methylethanolamine N-methyltransferase resulting in the release of hydrogen ion, s-adenosylhomocysteine and PE-NMe2. The PE-NMe2 reacts with s-adenosylmethionine through a phosphotidyl-N-methylethanolamine N-methyltransferase resuilting in the release of hydrogen ion, s-adenosylhomocysteine and PC

References
PMID 20656373, PMID 11115895, PMID 16246068, PMID 8585325, PMID 2445736, PMID 9169869, PMID 8840504, PMID 8641269